One subsystem of Prokaryote_Universal (emmamglass/reconstructor), a genome-scale metabolic model of an organism or community that the file does not name: 8 reactions.
The model file names no subsystems; reactions are grouped by the subsystem or pathway that their identifiers have in BiGG, VMH, KEGG or MetaCyc, so a group may be only a fragment of its pathway.

1. RXN-11246, EC 2.3.1.16
   CoA + 3-(4-hydroxyphenyl)-3-keto-propanoyl-CoA ⇌ Acetyl-CoA + 4-Hydroxybenzoyl-CoA  (cytosol)

2. RXN-9835
   CoA + 4-hydroxybenzoyl-acetyl-CoA ⇌ Acetyl-CoA + 4-Hydroxybenzoyl-CoA  (cytosol)

3. RXN-11246, EC 2.3.1.16
   CoA + 3-(4-hydroxyphenyl)-3-keto-propanoyl-CoA ⇌ Acetyl-CoA + 4-Hydroxybenzoyl-CoA  (cytosol)

4. RXN-11246, EC 2.3.1.16
   CoA + 3-(4-hydroxyphenyl)-3-keto-propanoyl-CoA ⇌ Acetyl-CoA + 4-Hydroxybenzoyl-CoA  (cytosol)

5. RXN-11246, EC 2.3.1.16
   CoA + 3-(4-hydroxyphenyl)-3-keto-propanoyl-CoA ⇌ Acetyl-CoA + 4-Hydroxybenzoyl-CoA  (cytosol)

6. RXN-9832, EC 1.1.1.-
   NAD + 4-(1-hydroxyethyl)phenol ⇌ NADH + H+ + 4'-Hydroxyacetophenone  (cytosol)

7. RXN-9833
   2 H2O + ATP + CO2 + 4'-Hydroxyacetophenone → 2 Phosphate + AMP + 4 H+ + 4-hydroxybenzoyl-acetate  (cytosol)

8. RXN-9834
   ATP + CoA + 4-hydroxybenzoyl-acetate → PPi + AMP + H+ + 4-hydroxybenzoyl-acetyl-CoA  (cytosol)

Subsystem: 4-ethylphenol degradation (anaerobic)